One subsystem of Salmonella_KBase_DEMETER (hzauzqy/Exogenous-Nutrients), a genome-scale metabolic model of an organism or community that the file does not name: 27 reactions and 47 genes.

reaction | equation | compartment | EC | gene rule | PMID
alcohol dehydrogenase (glycerol) | D-Glyceraldehyde + H+ + NADH ⇌ Glycerol + NAD+ | cytosol | 1.1.1.21, 1.1.1.72 | Salmonella_bongori_N268_08.fna_assembly.RAST.CDS.1444 or Salmonella_bongori_N268_08.fna_assembly.RAST.CDS.1613 or Salmonella_bongori_N268_08.fna_assembly.RAST.CDS.3788 or Salmonella_bongori_N268_08.fna_assembly.RAST.CDS.4517 or Salmonella_bongori_N268_08.fna_assembly.RAST.CDS.1737 or Salmonella_bongori_N268_08.fna_assembly.RAST.CDS.1867 | -
alcohol dehydrogenase Propanal | H+ + NADH + Propanal ⇌ NAD+ + 1-Propanol | cytosol | - | Salmonella_bongori_N268_08.fna_assembly.RAST.CDS.3788 or Salmonella_bongori_N268_08.fna_assembly.RAST.CDS.1867 or Salmonella_bongori_N268_08.fna_assembly.RAST.CDS.1737 or Salmonella_bongori_N268_08.fna_assembly.RAST.CDS.4517 or Salmonella_bongori_N268_08.fna_assembly.RAST.CDS.1444 or Salmonella_bongori_N268_08.fna_assembly.RAST.CDS.1613 | -
Lactaldehyde Dehydrogenase | H2O + (S)-lactaldehyde + NAD+ → 2 H+ + L-lactate + NADH | cytosol | 1.2.1.22 | Salmonella_bongori_N268_08.fna_assembly.RAST.CDS.4120 or Salmonella_bongori_N268_08.fna_assembly.RAST.CDS.3786 | -
L-Lactate dehydrogenase, irreversible | 2 Ferricytochrome c + L-lactate → 2 Ferrocytochrome C + 2 H+ + Pyruvate | cytosol | - | Salmonella_bongori_N268_08.fna_assembly.RAST.CDS.3809 | -
2-aceto-2-hydroxybutanoate synthase | 2-Oxobutanoate + H+ + Pyruvate → (S)-2-Aceto-2-hydroxybutanoate + CO2 | cytosol | 2.2.1.6 | Salmonella_bongori_N268_08.fna_assembly.RAST.CDS.3999 or Salmonella_bongori_N268_08.fna_assembly.RAST.CDS.3902 or Salmonella_bongori_N268_08.fna_assembly.RAST.CDS.112 or Salmonella_bongori_N268_08.fna_assembly.RAST.CDS.3901 or Salmonella_bongori_N268_08.fna_assembly.RAST.CDS.4000 or Salmonella_bongori_N268_08.fna_assembly.RAST.CDS.113 | -
D-Lactate Dehydrogenase | D-lactate + NAD+ ⇌ H+ + NADH + Pyruvate | cytosol | 1.1.1.28 | Salmonella_bongori_N268_08.fna_assembly.RAST.CDS.2326 or Salmonella_bongori_N268_08.fna_assembly.RAST.CDS.1708 | -
pyruvate dehydrogenase | CoA + NAD+ + Pyruvate → Acetyl-CoA + CO2 + NADH | cytosol | 1.2.1, 1.2.1.51, 1.2.4.1 | Salmonella_bongori_N268_08.fna_assembly.RAST.CDS.158 or Salmonella_bongori_N268_08.fna_assembly.RAST.CDS.156 or Salmonella_bongori_N268_08.fna_assembly.RAST.CDS.158 or Salmonella_bongori_N268_08.fna_assembly.RAST.CDS.157 | -
acetaldehyde dehydrogenase (acetylating) | Acetaldehyde + CoA + NAD+ ⇌ Acetyl-CoA + H+ + NADH | cytosol | 1.2.1.10 | Salmonella_bongori_N268_08.fna_assembly.RAST.CDS.1444 or Salmonella_bongori_N268_08.fna_assembly.RAST.CDS.1613 or Salmonella_bongori_N268_08.fna_assembly.RAST.CDS.3788 or Salmonella_bongori_N268_08.fna_assembly.RAST.CDS.1737 or Salmonella_bongori_N268_08.fna_assembly.RAST.CDS.1867 or Salmonella_bongori_N268_08.fna_assembly.RAST.CDS.4517 or Salmonella_bongori_N268_08.fna_assembly.RAST.CDS.1867 | -
Acetyl-CoA:carbon-dioxide ligase (ADP-forming) | Acetyl-CoA + Carboxybiotin-carboxyl-carrier protein → Holocarboxylase (biotin covalent bound to Lys residue of apoC) + Malonyl-CoA | cytosol | - | Salmonella_bongori_N268_08.fna_assembly.RAST.CDS.2513 and Salmonella_bongori_N268_08.fna_assembly.RAST.CDS.236 | -
Pyruvate-flavodoxin oxidoreductase (EC 1.2.7.-) | Acetyl-CoA + CO2 + Reduced ferredoxin ⇌ CoA + Oxidized ferredoxin + H+ + Pyruvate | cytosol | - | Salmonella_bongori_N268_08.fna_assembly.RAST.CDS.1711 | -
pyruvate formate lyase | CoA + Pyruvate → Acetyl-CoA + Formate | cytosol | 2.3.1.54 | Salmonella_bongori_N268_08.fna_assembly.RAST.CDS.4177 or Salmonella_bongori_N268_08.fna_assembly.RAST.CDS.815 or Salmonella_bongori_N268_08.fna_assembly.RAST.CDS.3363 or Salmonella_bongori_N268_08.fna_assembly.RAST.CDS.905 | -
phosphotransacetylase | Acetyl-CoA + phosphate ⇌ Acetyl phosphate + CoA | cytosol | 2.3.1.8 | Salmonella_bongori_N268_08.fna_assembly.RAST.CDS.2486 | -
acetate kinase | Acetate + ATP ⇌ Acetyl phosphate + ADP | cytosol | 2.7.2.1, 2.7.2.15 | Salmonella_bongori_N268_08.fna_assembly.RAST.CDS.3364 or Salmonella_bongori_N268_08.fna_assembly.RAST.CDS.2485 | -
acylphosphatase (2) | Acetyl phosphate + H2O → Acetate + H+ + phosphate | cytosol | 3.6.1.7 | Salmonella_bongori_N268_08.fna_assembly.RAST.CDS.965 or Salmonella_bongori_N268_08.fna_assembly.RAST.CDS.2904 | -
Formate-hydrogen lyase | Formate + H+ → CO2 + Hydrogen | cytosol | - | Salmonella_bongori_N268_08.fna_assembly.RAST.CDS.2913 or Salmonella_bongori_N268_08.fna_assembly.RAST.CDS.2912 or Salmonella_bongori_N268_08.fna_assembly.RAST.CDS.2910 or Salmonella_bongori_N268_08.fna_assembly.RAST.CDS.2911 or Salmonella_bongori_N268_08.fna_assembly.RAST.CDS.2909 or Salmonella_bongori_N268_08.fna_assembly.RAST.CDS.2914 | -
pyruvate oxidase | H2O + Pyruvate + Ubiquinone-8 → Acetate + CO2 + Ubiquinol-8 | cytosol | - | Salmonella_bongori_N268_08.fna_assembly.RAST.CDS.867 | -
pyruvate decarboxylase | H+ + Pyruvate → Acetaldehyde + CO2 | cytosol | 4.1.1.1 | Salmonella_bongori_N268_08.fna_assembly.RAST.CDS.2582 | -
L-Lactate dehydrogenase (ubiquinone) | L-lactate + Ubiquinone-8 → Pyruvate + Ubiquinol-8 | cytosol | 1.1.2.3 | Salmonella_bongori_N268_08.fna_assembly.RAST.CDS.3809 | -
L-Lactate dehydrogenase (menaquinone) | L-lactate + Menaquinone 8 → Menaquinol 8 + Pyruvate | cytosol | 1.1.2.3 | Salmonella_bongori_N268_08.fna_assembly.RAST.CDS.3809 | -
Malic Enzyme (NADP) | L-malate + NADP+ → CO2 + NADPH + Pyruvate | cytosol | 1.1.1.40 | Salmonella_bongori_N268_08.fna_assembly.RAST.CDS.2621 | -
phosphoenolpyruvate carboxylase, reversible | H+ + Oxaloacetate + phosphate ⇌ CO2 + H2O + Phosphoenolpyruvate | cytosol | - | Salmonella_bongori_N268_08.fna_assembly.RAST.CDS.4183 | -
Dihydroxyacetone phosphotransferase | glycerone + Phosphoenolpyruvate → Dihydroxyacetone phosphate + Pyruvate | cytosol | 2.7.1.121 | Salmonella_bongori_N268_08.fna_assembly.RAST.CDS.2601 | -
Methylglyoxal Synthase | Dihydroxyacetone phosphate → methylglyoxal + phosphate | cytosol | 4.2.3.3 | Salmonella_bongori_N268_08.fna_assembly.RAST.CDS.957 | -
Aldose Reductase (Methylglyoxal) | H+ + methylglyoxal + NADPH → hydroxyacetone + NADP+ | cytosol | 1.1.1, 1.1.1.- | Salmonella_bongori_N268_08.fna_assembly.RAST.CDS.3237 | -
Lactoylglutathione Lyase | Reduced glutathione + methylglyoxal → (R)-S-lactoylglutathionate(1-) | cytosol | 4.4.1.5 | Salmonella_bongori_N268_08.fna_assembly.RAST.CDS.1474 | -
Hydroxyacylglutathione Hydrolase | H2O + (R)-S-lactoylglutathionate(1-) → Reduced glutathione + H+ + D-lactate | cytosol | 3.1.2.6 | Salmonella_bongori_N268_08.fna_assembly.RAST.CDS.259 | -
D-lactate dehydrogenase | D-lactate + Ubiquinone-8 → Pyruvate + Ubiquinol-8 | cytosol | - | Salmonella_bongori_N268_08.fna_assembly.RAST.CDS.2326 or Salmonella_bongori_N268_08.fna_assembly.RAST.CDS.1708 | -

Genes: Salmonella_bongori_N268_08.fna_assembly.RAST.CDS.1444, Salmonella_bongori_N268_08.fna_assembly.RAST.CDS.1613, Salmonella_bongori_N268_08.fna_assembly.RAST.CDS.3788, Salmonella_bongori_N268_08.fna_assembly.RAST.CDS.1737, Salmonella_bongori_N268_08.fna_assembly.RAST.CDS.1867, Salmonella_bongori_N268_08.fna_assembly.RAST.CDS.4517, Salmonella_bongori_N268_08.fna_assembly.RAST.CDS.2513, Salmonella_bongori_N268_08.fna_assembly.RAST.CDS.236, Salmonella_bongori_N268_08.fna_assembly.RAST.CDS.3999, Salmonella_bongori_N268_08.fna_assembly.RAST.CDS.3902, Salmonella_bongori_N268_08.fna_assembly.RAST.CDS.112, Salmonella_bongori_N268_08.fna_assembly.RAST.CDS.3901, Salmonella_bongori_N268_08.fna_assembly.RAST.CDS.4000, Salmonella_bongori_N268_08.fna_assembly.RAST.CDS.113, Salmonella_bongori_N268_08.fna_assembly.RAST.CDS.3364, Salmonella_bongori_N268_08.fna_assembly.RAST.CDS.2485, Salmonella_bongori_N268_08.fna_assembly.RAST.CDS.965, Salmonella_bongori_N268_08.fna_assembly.RAST.CDS.2904, Salmonella_bongori_N268_08.fna_assembly.RAST.CDS.3237, Salmonella_bongori_N268_08.fna_assembly.RAST.CDS.2601, Salmonella_bongori_N268_08.fna_assembly.RAST.CDS.2913, Salmonella_bongori_N268_08.fna_assembly.RAST.CDS.2912, Salmonella_bongori_N268_08.fna_assembly.RAST.CDS.2910, Salmonella_bongori_N268_08.fna_assembly.RAST.CDS.2911, Salmonella_bongori_N268_08.fna_assembly.RAST.CDS.2909, Salmonella_bongori_N268_08.fna_assembly.RAST.CDS.2914, Salmonella_bongori_N268_08.fna_assembly.RAST.CDS.259, Salmonella_bongori_N268_08.fna_assembly.RAST.CDS.4120, Salmonella_bongori_N268_08.fna_assembly.RAST.CDS.3786, Salmonella_bongori_N268_08.fna_assembly.RAST.CDS.2326, Salmonella_bongori_N268_08.fna_assembly.RAST.CDS.1708, Salmonella_bongori_N268_08.fna_assembly.RAST.CDS.1474, Salmonella_bongori_N268_08.fna_assembly.RAST.CDS.3809, Salmonella_bongori_N268_08.fna_assembly.RAST.CDS.2621, Salmonella_bongori_N268_08.fna_assembly.RAST.CDS.957, Salmonella_bongori_N268_08.fna_assembly.RAST.CDS.158, Salmonella_bongori_N268_08.fna_assembly.RAST.CDS.156, Salmonella_bongori_N268_08.fna_assembly.RAST.CDS.157, Salmonella_bongori_N268_08.fna_assembly.RAST.CDS.4177, Salmonella_bongori_N268_08.fna_assembly.RAST.CDS.815, Salmonella_bongori_N268_08.fna_assembly.RAST.CDS.3363, Salmonella_bongori_N268_08.fna_assembly.RAST.CDS.905, Salmonella_bongori_N268_08.fna_assembly.RAST.CDS.1711, Salmonella_bongori_N268_08.fna_assembly.RAST.CDS.867, Salmonella_bongori_N268_08.fna_assembly.RAST.CDS.4183, Salmonella_bongori_N268_08.fna_assembly.RAST.CDS.2486, Salmonella_bongori_N268_08.fna_assembly.RAST.CDS.2582

Subsystem: Pyruvate metabolism